Nicotinate and nicotinamide metabolism - Streptococcus pneumoniae OXC141 (serotype 3)
KEGG pathway snx00760
Organism: Streptococcus pneumoniae OXC141 (serotype 3) (Prokaryotes > Bacteria > Bacilli > Streptococcus)
Derived from the reference map by orthology, which does not show that the pathway is active here.
Class: Metabolism > Metabolism of cofactors and vitamins

NAD biosynthesis, aspartate => quinolinate => NAD (module M00115, partly present):
1. L-Aspartate => Iminoaspartate. Reaction R00481 or R07410 or R07407. No gene is listed for this step.
2. Iminoaspartate => Quinolinate. Reaction R04292. No gene is listed for this step.
3. Quinolinate => Nicotinate D-ribonucleotide. Nicotinate D-ribonucleotide + Diphosphate + CO2 <=> Quinolinate + 5-Phospho-alpha-D-ribose 1-diphosphate (R03348, EC 2.4.2.19). Catalysed by nicotinate-nucleotide pyrophosphorylase (carboxylating): nadC (SPNOXC17740).
4. Nicotinate D-ribonucleotide <=> Deamino-NAD+. ATP + Nicotinate D-ribonucleotide <=> Diphosphate + Deamino-NAD+ (R03005, EC 2.7.7.18). Catalysed by nicotinate-nucleotide adenylyltransferase: SPNOXC15370.
5. Deamino-NAD+ => NAD+. ATP + Deamino-NAD+ + Ammonia <=> AMP + Diphosphate + NAD+ (R00189, EC 6.3.1.5). Catalysed by NAD+ synthase: nadE (SPNOXC12510).

Further reactions:
* Nicotinate D-ribonucleotide <=> Nicotinate. Nicotinate D-ribonucleotide + Diphosphate + ADP + Orthophosphate <=> Nicotinate + 5-Phospho-alpha-D-ribose 1-diphosphate + ATP + H2O + H+ (R01724, EC 6.3.4.21). Catalysed by nicotinate phosphoribosyltransferase: SPNOXC12520.
* Nicotinate D-ribonucleoside <=> Nicotinate. Nicotinate D-ribonucleoside + Orthophosphate <=> Nicotinate + alpha-D-Ribose 1-phosphate + H+ (R02295, EC 2.4.2.1). Catalysed by purine-nucleoside phosphorylase: punA (SPNOXC07460); purine-nucleoside phosphorylase: deoD (SPNOXC07480).
* Nicotinamide D-ribonucleotide <=> NAD+. ATP + Nicotinamide D-ribonucleotide <=> Diphosphate + NAD+ (R00137, EC 2.7.7.18). Catalysed by nicotinate-nucleotide adenylyltransferase: SPNOXC15370.
* NAD+ => NADP+. ATP + NAD+ <=> ADP + NADP+ (R00104, EC 2.7.1.23). Catalysed by NAD+ kinase: ppnK (SPNOXC10070).
* Nicotinamide-beta-riboside <=> Nicotinamide. Nicotinamide-beta-riboside + Orthophosphate <=> Nicotinamide + alpha-D-Ribose 1-phosphate (R02294, EC 2.4.2.1). Catalysed by purine-nucleoside phosphorylase: punA; purine-nucleoside phosphorylase: deoD.
